1262837.0 (lanl/friendlyNets): Alanine, aspartate and glutamate metabolism
Organism: Clostridium sp. CAG:762
6 reactions and 2 genes.
The model file names no subsystems; reactions are grouped by the subsystem or pathway that their identifiers have in BiGG, VMH, KEGG or MetaCyc, so a group may be only a fragment of its pathway.

- L-Glutamine + D-fructose-6-phosphate <=> D-Glucosamine phosphate + L-Glutamate in the cytosol. L-glutamine:D-fructose-6-phosphate isomerase (deaminating) (EC 2.6.1.16), encoded by CCZ57252.1.
- Oxaloacetate + L-Glutamate => 2-Oxoglutarate + L-Aspartate in the cytosol. L-Aspartate:2-oxoglutarate aminotransferase (EC 2.6.1.1), no gene assigned.
- 2-Oxoglutarate + L-Alanine => Pyruvate + L-Glutamate in the cytosol. L-Alanine:2-oxoglutarate aminotransferase (EC 2.6.1.2), no gene assigned.
- L-Glutamine + H2O + ATP + L-Aspartate => L-Glutamate + L-Asparagine + PPi + AMP + 2 H+ in the cytosol. L-aspartate:L-glutamine amido-ligase (AMP-forming) (EC 6.3.5.4), encoded by CCZ56861.1.
- ATP + NH3 + L-Aspartate => PPi + AMP + 2 H+ + L-Asparagine in the cytosol. L-Aspartate:ammonia ligase (AMP-forming) (EC 6.3.1.1, 6.3.5.4), no gene assigned.
- NH3 + Fumarate => L-Aspartate in the cytosol. L-Aspartate ammonia-lyase (EC 3.5.1.38, 4.3.1.1), no gene assigned.